bin_101 (hariszaf/microbetag): Fatty acid synthesis
Organism: an organism or community that the file does not name
4 reactions and 4 genes.
The model file names no subsystems; reactions are grouped by the subsystem or pathway that their identifiers have in BiGG, VMH, KEGG or MetaCyc, so a group may be only a fragment of its pathway.

1. Fatty acid biosynthesis (n-C14:1) (FASC141ACP)
   Dodecanoyl-ACP (n-C12:0ACP) + 2 H+ + Malonyl-[acyl-carrier protein] + NADPH -> Acyl carrier protein + CO2 + H2O + NADP+ + Cis-tetradec-7-enoyl-[acyl-carrier protein] (n-C14:1)  (cytosol)
   Genes: bin_101_peg_1349 or (bin_101_peg_1348 and bin_101_peg_1349)
   MetaNetX MNXR99417

2. B-ketoacyl synthetase (octadecanoate) (KAS13), EC 2.3.1.41
   Acetyl-CoA + 23 H+ + 8 Malonyl CoA + 16 NADPH -> 8 CO2 + 9 CoA + 7 H2O + 16 NADP+ + Octadecanoate (n-C18:0)  (cytosol)
   Genes: (bin_101_peg_1348 and bin_101_peg_1940) or (bin_101_peg_1052 and bin_101_peg_1348 and bin_101_peg_1940)
   MetaNetX MNXR100911

3. B-ketoacyl synthetase (n-C18:1) (KAS17)
   Acetyl-CoA + 22 H+ + 8 Malonyl CoA + 15 NADPH -> 8 CO2 + 9 CoA + 7 H2O + 15 NADP+ + Octadecenoate (n-C18:1)  (cytosol)
   Genes: (bin_101_peg_1348 and bin_101_peg_1940) or (bin_101_peg_1052 and bin_101_peg_1348 and bin_101_peg_1940)
   MetaNetX MNXR100915

4. B-ketoacyl synthetase (n-C16:1) (KAS7)
   Acetyl-CoA + 19 H+ + 7 Malonyl CoA + 13 NADPH -> 7 CO2 + 8 CoA + 6 H2O + Hexadecenoate (n-C16:1) + 13 NADP+  (cytosol)
   Genes: (bin_101_peg_1348 and bin_101_peg_1940) or (bin_101_peg_1052 and bin_101_peg_1348 and bin_101_peg_1940)
   MetaNetX MNXR100923